D-Alanine metabolism in Eggerthella lenta (metagenomic species pangenome msp_0573)
Subsystem of Gut microbiome atlas model msp_0573, a genome-scale metabolic model of Eggerthella lenta (metagenomic species pangenome msp_0573). It holds 3 reactions.
The model file names no subsystems; reactions are grouped by the subsystem or pathway that their identifiers have in BiGG, VMH, KEGG or MetaCyc, so a group may be only a fragment of its pathway.

- L-Alanine <-> D-Alanine in the cytosol. L-Alanine racemase (EC 5.1.1.1), no gene assigned.
- ATP + 2 D-Alanine -> ADP + Phosphate + H+ + Ala-Ala in the cytosol. D-AlanineD-Alanine ligase (ADP-forming) (EC 6.3.2.4), no gene assigned.
- ATP + D-Alanine + (Ribitol phosphate)n <-> PPi + AMP + O-D-Alanyl-poly(ribitol phosphate) in the cytosol. D-Alanine:poly(ribitol phosphate) ligase (AMP-forming) (EC 6.1.1.13), no gene assigned.